One subsystem of AGORA2 Salmonella enterica subsp enterica serovar 4512i str CVM23701, a genome-scale metabolic model of Salmonella enterica subsp enterica serovar 4512i str CVM23701, version 2.01: 6 reactions and 4 genes.

1. UDP-apiose:apigenin 7-O-beta-D-glucoside 2-O-beta-D-apiofuranosyltransferase
   Apigenin 7-O-beta-D-glucoside + UDP-apiose ⇌ Apigenin 7-O-[beta-D-apiosyl-(1->2)-beta-D-glucoside] + proton + UDP  (cytosol)
   Genes: SE451236_RS08130

2. arabinotriose arabinosidase, periplasmatic
   Arabinotriose + 2 Water → 3 L-arabinose  (periplasm)

3. ATP:L-arabinose 1-phosphotransferase
   L-arabinose + ATP ⇌ ADP + beta-L-Arabinose 1-phosphate  (cytosol)
   Genes: SE451236_RS00655 or WP_000143970.1

4. a-galactosidase (melibiose), EC 3.2.1.22
   Water + Melibiose → D-Galactose + D-glucose  (cytosol)
   Genes: SE451236_RS04530
   MetaNetX MNXR93706

5. a-galactosidase (stachyose), EC 3.2.1.22
   Water + Stachyose ⇌ D-Galactose + Raffinose  (cytosol)
   Genes: SE451236_RS04530
   MetaNetX MNXR35877

6. Raffinose galactohydrolase, EC 3.2.1.22
   Water + Raffinose → D-Galactose + Sucrose  (cytosol)
   Genes: SE451236_RS04530
   MetaNetX MNXR32322

Genes: SE451236_RS08130, SE451236_RS00655, WP_000143970.1, SE451236_RS04530

Subsystem: Plant polysaccharide degradation